Pathway: Biosynthesis of secondary metabolites - Cellulophaga baltica NN016038 (part 1 of 2)
KEGG pathway cbal01110
Organism: Cellulophaga baltica NN016038 (Prokaryotes > Bacteria > Bacteroidota > Cellulophaga)
Genes are placed on KEGG's reference pathway by orthology. The organism may not use every step.
Class: Pathway map

Valine/isoleucine biosynthesis, pyruvate => valine / 2-oxobutanoate => isoleucine (module M00019, complete in this genome)
1) Pyruvate <=> (S)-2-Acetolactate. (S)-2-Acetolactate + CO2 <=> 2 Pyruvate (R00226, EC 2.2.1.6). Catalysed by acetolactate synthase I/II/III large subunit: M667_14945; acetolactate synthase I/III small subunit: M667_14955.
2) (S)-2-Acetolactate <=> 3-Hydroxy-3-methyl-2-oxobutanoic acid (R05071, EC 1.1.1.86). Catalysed by ketol-acid reductoisomerase: M667_14960.
3) 3-Hydroxy-3-methyl-2-oxobutanoic acid <=> (R)-2,3-Dihydroxy-3-methylbutanoate. (R)-2,3-Dihydroxy-3-methylbutanoate + NADP+ <=> 3-Hydroxy-3-methyl-2-oxobutanoic acid + NADPH + H+ (R04440, EC 1.1.1.86). Catalysed by ketol-acid reductoisomerase: M667_14960.
* Alternative to steps 2-3: (S)-2-Acetolactate => (R)-2,3-Dihydroxy-3-methylbutanoate. (R)-2,3-Dihydroxy-3-methylbutanoate + NADP+ <=> (S)-2-Acetolactate + NADPH + H+ (R04439, EC 1.1.1.86). Catalysed by ketol-acid reductoisomerase: M667_14960.
4) (R)-2,3-Dihydroxy-3-methylbutanoate <=> 3-Methyl-2-oxobutanoic acid. (R)-2,3-Dihydroxy-3-methylbutanoate <=> 3-Methyl-2-oxobutanoic acid + H2O (R04441, EC 4.2.1.9). Catalysed by dihydroxy-acid dehydratase: M667_14940.
5) 3-Methyl-2-oxobutanoic acid <=> L-Valine. L-Valine + 2-Oxoglutarate <=> 3-Methyl-2-oxobutanoic acid + L-Glutamate (R01214, EC 2.6.1.42). Catalysed by branched-chain amino acid aminotransferase: M667_13510, M667_19315.
6) New starting compound: 2-Oxobutanoate <=> (S)-2-Aceto-2-hydroxybutanoate. Pyruvate + 2-Oxobutanoate <=> (S)-2-Aceto-2-hydroxybutanoate + CO2 (R08648, EC 2.2.1.6). Catalysed by acetolactate synthase I/II/III large subunit: M667_14945; acetolactate synthase I/III small subunit: M667_14955.
7) (S)-2-Aceto-2-hydroxybutanoate <=> (R)-3-Hydroxy-3-methyl-2-oxopentanoate (R05069, EC 1.1.1.86). Catalysed by ketol-acid reductoisomerase: M667_14960.
8) (R)-3-Hydroxy-3-methyl-2-oxopentanoate <=> (R)-2,3-Dihydroxy-3-methylpentanoate. (R)-2,3-Dihydroxy-3-methylpentanoate + NADP+ <=> (R)-3-Hydroxy-3-methyl-2-oxopentanoate + NADPH + H+ (R05068, EC 1.1.1.86). Catalysed by ketol-acid reductoisomerase: M667_14960.
9) (R)-2,3-Dihydroxy-3-methylpentanoate <=> (S)-3-Methyl-2-oxopentanoic acid. (R)-2,3-Dihydroxy-3-methylpentanoate <=> (S)-3-Methyl-2-oxopentanoic acid + H2O (R05070, EC 4.2.1.9). Catalysed by dihydroxy-acid dehydratase: M667_14940.
10) (S)-3-Methyl-2-oxopentanoic acid <=> L-Isoleucine. L-Isoleucine + 2-Oxoglutarate <=> (S)-3-Methyl-2-oxopentanoic acid + L-Glutamate (R02199, EC 2.6.1.42). Catalysed by branched-chain amino acid aminotransferase: M667_13510, M667_19315.

Histidine biosynthesis, PRPP => histidine (module M00026, complete in this genome)
1) 5-Phospho-alpha-D-ribose 1-diphosphate <=> 1-(5-Phospho-D-ribosyl)-ATP. 1-(5-Phospho-D-ribosyl)-ATP + Diphosphate <=> ATP + 5-Phospho-alpha-D-ribose 1-diphosphate (R01071, EC 2.4.2.17). Catalysed by ATP phosphoribosyltransferase: M667_17150.
2) 1-(5-Phospho-D-ribosyl)-ATP <=> Phosphoribosyl-AMP. 1-(5-Phospho-D-ribosyl)-ATP + H2O <=> Phosphoribosyl-AMP + Diphosphate (R04035, EC 3.6.1.31). Catalysed by phosphoribosyl-AMP cyclohydrolase / phosphoribosyl-ATP pyrophosphohydrolase: M667_17105.
3) Phosphoribosyl-AMP <=> 5-(5-Phospho-D-ribosylaminoformimino)-1-(5-phosphoribosyl)-imidazole-4-carboxamide. Phosphoribosyl-AMP + H2O <=> 5-(5-Phospho-D-ribosylaminoformimino)-1-(5-phosphoribosyl)-imidazole-4-carboxamide (R04037, EC 3.5.4.19). Catalysed by phosphoribosyl-AMP cyclohydrolase / phosphoribosyl-ATP pyrophosphohydrolase: M667_17105.
4) 5-(5-Phospho-D-ribosylaminoformimino)-1-(5-phosphoribosyl)-imidazole-4-carboxamide <=> N-(5'-Phospho-D-1'-ribulosylformimino)-5-amino-1-(5''-phospho-D-ribosyl)-4-imidazolecarboxamide (R04640, EC 5.3.1.16). Catalysed by phosphoribosylformimino-5-aminoimidazole carboxamide ribotide isomerase: M667_17115.
5) N-(5'-Phospho-D-1'-ribulosylformimino)-5-amino-1-(5''-phospho-D-ribosyl)-4-imidazolecarboxamide <=> D-erythro-1-(Imidazol-4-yl)glycerol 3-phosphate. N-(5'-Phospho-D-1'-ribulosylformimino)-5-amino-1-(5''-phospho-D-ribosyl)-4-imidazolecarboxamide + L-Glutamine <=> D-erythro-1-(Imidazol-4-yl)glycerol 3-phosphate + 1-(5'-Phosphoribosyl)-5-amino-4-imidazolecarboxamide + L-Glutamate (R04558, EC 4.3.2.10). Catalysed by imidazole glycerol-phosphate synthase subunit HisF: M667_17110; imidazole glycerol-phosphate synthase subunit HisH: M667_17125.
6) D-erythro-1-(Imidazol-4-yl)glycerol 3-phosphate <=> 3-(Imidazol-4-yl)-2-oxopropyl phosphate. D-erythro-1-(Imidazol-4-yl)glycerol 3-phosphate <=> 3-(Imidazol-4-yl)-2-oxopropyl phosphate + H2O (R03457, EC 4.2.1.19). Catalysed by imidazoleglycerol-phosphate dehydratase / histidinol-phosphatase: M667_17130.
7) 3-(Imidazol-4-yl)-2-oxopropyl phosphate <=> L-Histidinol phosphate. L-Histidinol phosphate + 2-Oxoglutarate <=> 3-(Imidazol-4-yl)-2-oxopropyl phosphate + L-Glutamate (R03243, EC 2.6.1.9). Catalysed by histidinol-phosphate aminotransferase: M667_07055, M667_17135.
8) L-Histidinol phosphate <=> L-Histidinol. L-Histidinol phosphate + H2O <=> L-Histidinol + Orthophosphate (R03013, EC 3.1.3.15). Catalysed by imidazoleglycerol-phosphate dehydratase / histidinol-phosphatase: M667_17130.
9) L-Histidinol <=> L-Histidinal. L-Histidinol + NAD+ <=> L-Histidinal + NADH + H+ (R03012, EC 1.1.1.23). Catalysed by histidinol dehydrogenase: M667_17140.
10) L-Histidinal <=> L-Histidine. L-Histidinal + H2O + NAD+ <=> L-Histidine + NADH + H+ (R01163, EC 1.1.1.23). Catalysed by histidinol dehydrogenase: M667_17140.

Heme biosynthesis, plants and bacteria, glutamate => heme (module M00121, complete in this genome)
1) L-Glutamate <=> L-Glutamyl-tRNA(Glu). tRNA(Glu) + L-Glutamate + ATP <=> L-Glutamyl-tRNA(Glu) + Diphosphate + AMP (R05578, EC 6.1.1.17). Catalysed by glutamyl-tRNA synthetase: M667_05170.
2) L-Glutamyl-tRNA(Glu) <=> (S)-4-Amino-5-oxopentanoate. L-Glutamyl-tRNA(Glu) + NADPH + H+ <=> (S)-4-Amino-5-oxopentanoate + tRNA(Glu) + NADP+ (R04109, EC 1.2.1.70). Catalysed by glutamyl-tRNA reductase: M667_05905.
3) (S)-4-Amino-5-oxopentanoate <=> 5-Aminolevulinate. 5-Aminolevulinate <=> (S)-4-Amino-5-oxopentanoate (R02272, EC 5.4.3.8). Catalysed by glutamate-1-semialdehyde 2,1-aminomutase: M667_01860.
4) 5-Aminolevulinate <=> Porphobilinogen. 2 5-Aminolevulinate <=> Porphobilinogen + 2 H2O (R00036, EC 4.2.1.24). Catalysed by porphobilinogen synthase: M667_05830.
5) Porphobilinogen <=> Hydroxymethylbilane. 4 Porphobilinogen + H2O <=> Hydroxymethylbilane + 4 Ammonia (R00084, EC 2.5.1.61). Catalysed by hydroxymethylbilane synthase: M667_05900.
6) Hydroxymethylbilane <=> Uroporphyrinogen III. Hydroxymethylbilane <=> Uroporphyrinogen III + H2O (R03165, EC 4.2.1.75). Catalysed by uroporphyrinogen-III synthase: M667_03020.
7) Uroporphyrinogen III <=> Coproporphyrinogen III. Uroporphyrinogen III <=> Coproporphyrinogen III + 4 CO2 (R03197, EC 4.1.1.37). Catalysed by uroporphyrinogen decarboxylase: hemE (M667_05880).
8) Coproporphyrinogen III <=> Protoporphyrinogen IX. Coproporphyrinogen III + Oxygen <=> Protoporphyrinogen IX + 2 CO2 + 2 H2O (R03220, EC 1.3.3.3). Catalysed by coproporphyrinogen III oxidase: M667_05865. Alternatively: Coproporphyrinogen III + 2 S-Adenosyl-L-methionine <=> Protoporphyrinogen IX + 2 CO2 + 2 L-Methionine + 2 5'-Deoxyadenosine (R06895, EC 1.3.98.3). Catalysed by oxygen-independent coproporphyrinogen III oxidase: M667_07075.
9) Protoporphyrinogen IX => Protoporphyrin. Protoporphyrinogen IX + 3 Acceptor <=> Protoporphyrin + 3 Reduced acceptor (R12605, EC 1.3.99.-). Catalysed by protoporphyrinogen IX oxidase: M667_05990.
10) Protoporphyrin <=> Heme. Protoporphyrin + Fe2+ <=> Heme + 2 H+ (R00310, EC 4.98.1.1). Catalysed by protoporphyrin/coproporphyrin ferrochelatase: M667_05970.

Lysine biosynthesis, DAP aminotransferase pathway, aspartate => lysine (module M00527, complete in this genome)
1) L-Aspartate <=> 4-Phospho-L-aspartate. ATP + L-Aspartate <=> ADP + 4-Phospho-L-aspartate (R00480, EC 2.7.2.4). Catalysed by aspartate kinase: M667_06770; bifunctional aspartokinase / homoserine dehydrogenase 1: M667_08105, M667_11575.
2) 4-Phospho-L-aspartate <=> L-Aspartate 4-semialdehyde. L-Aspartate 4-semialdehyde + Orthophosphate + NADP+ <=> 4-Phospho-L-aspartate + NADPH + H+ (R02291, EC 1.2.1.11). Catalysed by aspartate-semialdehyde dehydrogenase: M667_04365.
3) L-Aspartate 4-semialdehyde <=> (2S,4S)-4-Hydroxy-2,3,4,5-tetrahydrodipicolinate. L-Aspartate 4-semialdehyde + Pyruvate <=> (2S,4S)-4-Hydroxy-2,3,4,5-tetrahydrodipicolinate + H2O (R10147, EC 4.3.3.7). Catalysed by 4-hydroxy-tetrahydrodipicolinate synthase: M667_17675.
4) (2S,4S)-4-Hydroxy-2,3,4,5-tetrahydrodipicolinate <=> 2,3,4,5-Tetrahydrodipicolinate. 2,3,4,5-Tetrahydrodipicolinate + NAD+ + H2O <=> (2S,4S)-4-Hydroxy-2,3,4,5-tetrahydrodipicolinate + NADH + H+ (R04198, EC 1.17.1.8). Catalysed by 4-hydroxy-tetrahydrodipicolinate reductase: M667_11070. Alternatively: 2,3,4,5-Tetrahydrodipicolinate + NADP+ + H2O <=> (2S,4S)-4-Hydroxy-2,3,4,5-tetrahydrodipicolinate + NADPH + H+ (R04199, EC 1.17.1.8). Catalysed by 4-hydroxy-tetrahydrodipicolinate reductase: M667_11070.
5) 2,3,4,5-Tetrahydrodipicolinate <=> LL-2,6-Diaminoheptanedioate. LL-2,6-Diaminoheptanedioate + 2-Oxoglutarate <=> 2,3,4,5-Tetrahydrodipicolinate + L-Glutamate + H2O (R07613, EC 2.6.1.83). Catalysed by LL-diaminopimelate aminotransferase: M667_08205.
6) LL-2,6-Diaminoheptanedioate <=> meso-2,6-Diaminoheptanedioate (R02735, EC 5.1.1.7). Catalysed by diaminopimelate epimerase: M667_17800.
7) meso-2,6-Diaminoheptanedioate <=> L-Lysine. meso-2,6-Diaminoheptanedioate <=> L-Lysine + CO2 (R00451, EC 4.1.1.20). Catalysed by diaminopimelate decarboxylase: M667_19100.

Tryptophan biosynthesis, chorismate => tryptophan (module M00023, complete in this genome)
1) Chorismate <=> Anthranilate. Chorismate + Ammonia <=> Anthranilate + Pyruvate + H2O (R00985, EC 4.1.3.27). Catalysed by anthranilate synthase component I: M667_09125; anthranilate synthase component II: M667_09120. Alternatively: Chorismate + L-Glutamine <=> Anthranilate + Pyruvate + L-Glutamate (R00986, EC 4.1.3.27). Catalysed by anthranilate synthase component I: M667_09125; anthranilate synthase component II: M667_09120.
2) Anthranilate <=> N-(5-Phospho-D-ribosyl)anthranilate. N-(5-Phospho-D-ribosyl)anthranilate + Diphosphate <=> Anthranilate + 5-Phospho-alpha-D-ribose 1-diphosphate (R01073, EC 2.4.2.18). Catalysed by anthranilate phosphoribosyltransferase: M667_09115.
3) N-(5-Phospho-D-ribosyl)anthranilate <=> 1-(2-Carboxyphenylamino)-1-deoxy-D-ribulose 5-phosphate (R03509, EC 5.3.1.24). Catalysed by phosphoribosylanthranilate isomerase: M667_09105.
4) 1-(2-Carboxyphenylamino)-1-deoxy-D-ribulose 5-phosphate <=> Indoleglycerol phosphate. 1-(2-Carboxyphenylamino)-1-deoxy-D-ribulose 5-phosphate <=> Indoleglycerol phosphate + CO2 + H2O (R03508, EC 4.1.1.48). Catalysed by indole-3-glycerol phosphate synthase: M667_09110.
5) Indoleglycerol phosphate <=> L-Tryptophan. L-Serine + Indoleglycerol phosphate <=> L-Tryptophan + D-Glyceraldehyde 3-phosphate + H2O (R02722, EC 4.2.1.20). Catalysed by tryptophan synthase alpha chain: M667_09095; tryptophan synthase beta chain: M667_09100.

Threonine biosynthesis, aspartate => homoserine => threonine (module M00018, complete in this genome)
1) L-Aspartate <=> 4-Phospho-L-aspartate. Reaction R00480 (M667_06770, M667_08105, M667_11575), as in step 1 of module M00527.
2) 4-Phospho-L-aspartate <=> L-Aspartate 4-semialdehyde. Reaction R02291 (M667_04365), as in step 2 of module M00527.
3) L-Aspartate 4-semialdehyde <=> L-Homoserine. L-Homoserine + NAD+ <=> L-Aspartate 4-semialdehyde + NADH + H+ (R01773, EC 1.1.1.3). Catalysed by bifunctional aspartokinase / homoserine dehydrogenase 1: M667_08105, M667_11575. Alternatively: L-Homoserine + NADP+ <=> L-Aspartate 4-semialdehyde + NADPH + H+ (R01775, EC 1.1.1.3). Catalysed by bifunctional aspartokinase / homoserine dehydrogenase 1: M667_08105, M667_11575.
4) L-Homoserine <=> O-Phospho-L-homoserine. ATP + L-Homoserine <=> ADP + O-Phospho-L-homoserine (R01771, EC 2.7.1.39). Catalysed by homoserine kinase: M667_11570.
5) O-Phospho-L-homoserine <=> L-Threonine. O-Phospho-L-homoserine + H2O <=> L-Threonine + Orthophosphate (R01466, EC 4.2.3.1). Catalysed by threonine synthase: M667_11555.

Lycopene biosynthesis, geranylgeranyl-PP => lycopene (module M00097, complete in this genome)
1) Geranylgeranyl diphosphate <=> Prephytoene diphosphate. 2 Geranylgeranyl diphosphate <=> Diphosphate + Prephytoene diphosphate (R02065, EC 2.5.1.32). Catalysed by 15-cis-phytoene synthase: M667_09585.
2) Prephytoene diphosphate <=> 15-cis-Phytoene. Prephytoene diphosphate <=> Diphosphate + 15-cis-Phytoene (R04218, EC 2.5.1.32). Catalysed by 15-cis-phytoene synthase: M667_09585.
3) 15-cis-Phytoene <=> 15,9'-dicis-Phytofluene. Reaction R09653. No gene is listed for this step.
4) 15,9'-dicis-Phytofluene <=> 9,15,9'-tricis-zeta-Carotene. Reaction R09654. No gene is listed for this step.
5) 9,15,9'-tricis-zeta-Carotene <=> 9,9'-dicis-zeta-Carotene. Reaction R09655. No gene is listed for this step.
6) 9,9'-dicis-zeta-Carotene <=> 7,9,9'-tricis-Neurosporene. Reaction R09656. No gene is listed for this step.
7) 7,9,9'-tricis-Neurosporene <=> 7,9,7',9'-tetracis-Lycopene. Reaction R09658. No gene is listed for this step.
8) 7,9,7',9'-tetracis-Lycopene <=> Lycopene. Reaction R07512. No gene is listed for this step.
9) From the product of step 2: 15-cis-Phytoene <=> all-trans-Phytofluene. 15-cis-Phytoene + Acceptor <=> all-trans-Phytofluene + Reduced acceptor (R09692, EC 1.3.99.28, 1.3.99.29, 1.3.99.31). Catalysed by phytoene desaturase: M667_09590.
10) all-trans-Phytofluene <=> all-trans-zeta-Carotene. all-trans-Phytofluene + Acceptor <=> all-trans-zeta-Carotene + Reduced acceptor (R04787, EC 1.3.99.28, 1.3.99.29, 1.3.99.31). Catalysed by phytoene desaturase: M667_09590.
11) all-trans-zeta-Carotene <=> all-trans-Neurosporene. all-trans-zeta-Carotene + Reduced acceptor + Oxygen <=> all-trans-Neurosporene + 2 H2O + Acceptor (R04798, EC 1.3.99.26, 1.3.99.28, 1.3.99.31). Catalysed by phytoene desaturase: M667_09590.
12) all-trans-Neurosporene <=> Lycopene. all-trans-Neurosporene + Reduced acceptor + Oxygen <=> Lycopene + Acceptor + 2 H2O (R04800, EC 1.3.99.26, 1.3.99.31). Catalysed by phytoene desaturase: M667_09590.

Pantothenate biosynthesis, valine/L-aspartate => pantothenate (module M00119, complete in this genome)
1) L-Valine <=> 3-Methyl-2-oxobutanoic acid. Reaction R01214 (M667_13510, M667_19315), as in step 5 of module M00019.
2) 3-Methyl-2-oxobutanoic acid <=> 2-Dehydropantoate. 5,10-Methylenetetrahydrofolate + 3-Methyl-2-oxobutanoic acid + H2O <=> Tetrahydrofolate + 2-Dehydropantoate (R01226, EC 2.1.2.11). Catalysed by 3-methyl-2-oxobutanoate hydroxymethyltransferase: M667_13745.
3) 2-Dehydropantoate <=> (R)-Pantoate. (R)-Pantoate + NADP+ <=> 2-Dehydropantoate + NADPH + H+ (R02472, EC 1.1.1.169). Catalysed by 2-dehydropantoate 2-reductase: M667_05120.
4) New starting compound: L-Aspartate <=> beta-Alanine. L-Aspartate <=> beta-Alanine + CO2 (R00489, EC 4.1.1.11). Catalysed by aspartate 1-decarboxylase: M667_03620.
5) (R)-Pantoate + beta-Alanine <=> Pantothenate. ATP + (R)-Pantoate + beta-Alanine <=> AMP + Diphosphate + Pantothenate (R02473, EC 6.3.2.1). Catalysed by pantoate--beta-alanine ligase: M667_03615.

dTDP-L-Rha biosynthesis, Glc-1P => dTDP-L-Rha (module M00793, complete in this genome)
1) D-Glucose 1-phosphate <=> dTDP-glucose. dTTP + D-Glucose 1-phosphate <=> Diphosphate + dTDP-glucose (R02328, EC 2.7.7.24). Catalysed by glucose-1-phosphate thymidylyltransferase: M667_05360, M667_05590.
2) dTDP-glucose <=> dTDP-4-oxo-6-deoxy-D-glucose. dTDP-glucose <=> dTDP-4-oxo-6-deoxy-D-glucose + H2O (R06513, EC 4.2.1.46). Catalysed by dTDP-glucose 4,6-dehydratase: M667_05525, M667_05595.
3) dTDP-4-oxo-6-deoxy-D-glucose <=> dTDP-4-dehydro-beta-L-rhamnose (R06514, EC 5.1.3.13). Catalysed by dTDP-4-dehydrorhamnose 3,5-epimerase: M667_05585.
4) dTDP-4-dehydro-beta-L-rhamnose <=> dTDP-L-rhamnose. dTDP-L-rhamnose + NADP+ <=> dTDP-4-dehydro-beta-L-rhamnose + NADPH + H+ (R02777, EC 1.1.1.133). Catalysed by dTDP-4-dehydrorhamnose reductase: M667_05580.

Zeaxanthin biosynthesis, lycopene => beta-carotene => zeaxanthin (module M01045, complete in this genome)
1) Lycopene <=> gamma-Carotene (R05341, EC 5.5.1.19). Catalysed by lycopene beta-cyclase: M667_06290.
2) gamma-Carotene <=> beta-Carotene (R03824, EC 5.5.1.19). Catalysed by lycopene beta-cyclase: M667_06290.
3) beta-Carotene <=> beta-Cryptoxanthin. beta-Carotene + 2 Reduced ferredoxin + H+ + Oxygen <=> beta-Cryptoxanthin + 2 Oxidized ferredoxin + H2O (R07558, EC 1.14.15.24). Catalysed by beta-carotene 3-hydroxylase: M667_09580.
4) beta-Cryptoxanthin <=> Zeaxanthin. beta-Cryptoxanthin + 2 Reduced ferredoxin + H+ + Oxygen <=> Zeaxanthin + 2 Oxidized ferredoxin + H2O (R07559, EC 1.14.15.24). Catalysed by beta-carotene 3-hydroxylase: M667_09580.

C10-C20 isoprenoid biosynthesis, bacteria (module M00364, complete in this genome)
1) Dimethylallyl diphosphate + Isopentenyl diphosphate <=> Geranyl diphosphate. Dimethylallyl diphosphate + Isopentenyl diphosphate <=> Diphosphate + Geranyl diphosphate (R01658, EC 2.5.1.1). Catalysed by geranylgeranyl diphosphate synthase, type II: M667_06285.
2) Geranyl diphosphate + Isopentenyl diphosphate <=> trans,trans-Farnesyl diphosphate. Geranyl diphosphate + Isopentenyl diphosphate <=> Diphosphate + trans,trans-Farnesyl diphosphate (R02003, EC 2.5.1.10). Catalysed by geranylgeranyl diphosphate synthase, type II: M667_06285.
3) trans,trans-Farnesyl diphosphate + Isopentenyl diphosphate <=> Geranylgeranyl diphosphate. trans,trans-Farnesyl diphosphate + Isopentenyl diphosphate <=> Diphosphate + Geranylgeranyl diphosphate (R02061, EC 2.5.1.29). Catalysed by geranylgeranyl diphosphate synthase, type II: M667_06285.

Riboflavin biosynthesis, plants and bacteria, GTP => riboflavin/FMN/FAD (module M00125, partly present)
1) GTP <=> 2,5-Diamino-6-(5-phospho-D-ribosylamino)pyrimidin-4(3H)-one. GTP + 4 H2O <=> Formate + 2,5-Diamino-6-(5-phospho-D-ribosylamino)pyrimidin-4(3H)-one + 2 Orthophosphate (R00425, EC 3.5.4.25). Catalysed by 3,4-dihydroxy 2-butanone 4-phosphate synthase / GTP cyclohydrolase II: M667_14780.
2) 2,5-Diamino-6-(5-phospho-D-ribosylamino)pyrimidin-4(3H)-one <=> 5-Amino-6-(5'-phosphoribosylamino)uracil. 2,5-Diamino-6-(5-phospho-D-ribosylamino)pyrimidin-4(3H)-one + H2O <=> 5-Amino-6-(5'-phosphoribosylamino)uracil + Ammonia (R03459, EC 3.5.4.26). Catalysed by diaminohydroxyphosphoribosylaminopyrimidine deaminase / 5-amino-6-(5-phosphoribosylamino)uracil reductase: M667_17745.
3) 5-Amino-6-(5'-phosphoribosylamino)uracil <=> 5-Amino-6-(5'-phospho-D-ribitylamino)uracil. 5-Amino-6-(5'-phospho-D-ribitylamino)uracil + NADP+ <=> 5-Amino-6-(5'-phosphoribosylamino)uracil + NADPH + H+ (R03458, EC 1.1.1.193). Catalysed by diaminohydroxyphosphoribosylaminopyrimidine deaminase / 5-amino-6-(5-phosphoribosylamino)uracil reductase: M667_17745.
4) 5-Amino-6-(5'-phospho-D-ribitylamino)uracil <=> 5-Amino-6-(1-D-ribitylamino)uracil. Reaction R07280. No gene is listed for this step.
5) New starting compound: D-Ribulose 5-phosphate <=> L-3,4-Dihydroxybutan-2-one 4-phosphate. D-Ribulose 5-phosphate <=> L-3,4-Dihydroxybutan-2-one 4-phosphate + Formate (R07281, EC 4.1.99.12). Catalysed by 3,4-dihydroxy 2-butanone 4-phosphate synthase / GTP cyclohydrolase II: M667_14780.
6) 5-Amino-6-(1-D-ribitylamino)uracil + L-3,4-Dihydroxybutan-2-one 4-phosphate <=> 6,7-Dimethyl-8-(D-ribityl)lumazine. 5-Amino-6-(1-D-ribitylamino)uracil + L-3,4-Dihydroxybutan-2-one 4-phosphate <=> 6,7-Dimethyl-8-(D-ribityl)lumazine + 2 H2O + Orthophosphate (R04457, EC 2.5.1.78). Catalysed by 6,7-dimethyl-8-ribityllumazine synthase: M667_11025.
7) 6,7-Dimethyl-8-(D-ribityl)lumazine <=> Riboflavin. 2 6,7-Dimethyl-8-(D-ribityl)lumazine <=> Riboflavin + 5-Amino-6-(1-D-ribitylamino)uracil (R00066, EC 2.5.1.9). Catalysed by riboflavin synthase: M667_04460.
8) Riboflavin <=> FMN. ATP + Riboflavin <=> ADP + FMN (R00549, EC 2.7.1.26). Catalysed by riboflavin kinase / FMN adenylyltransferase: M667_06855.
9) FMN <=> FAD. ATP + FMN <=> Diphosphate + FAD (R00161, EC 2.7.7.2). Catalysed by riboflavin kinase / FMN adenylyltransferase: M667_06855.

Menaquinone biosynthesis, chorismate (+ polyprenyl-PP) => menaquinol (module M00116, partly present)
1) Chorismate <=> Isochorismate (R01717, EC 5.4.4.2). Catalysed by isochorismate synthase: M667_13815.
2) Isochorismate <=> 2-Succinyl-5-enolpyruvyl-6-hydroxy-3-cyclohexene-1-carboxylate. Isochorismate + 2-Oxoglutarate <=> 2-Succinyl-5-enolpyruvyl-6-hydroxy-3-cyclohexene-1-carboxylate + CO2 (R08165, EC 2.2.1.9). Catalysed by 2-succinyl-5-enolpyruvyl-6-hydroxy-3-cyclohexene-1-carboxylate synthase: M667_13820.
3) 2-Succinyl-5-enolpyruvyl-6-hydroxy-3-cyclohexene-1-carboxylate <=> (1R,6R)-6-Hydroxy-2-succinylcyclohexa-2,4-diene-1-carboxylate. Reaction R08166. No gene is listed for this step.
4) (1R,6R)-6-Hydroxy-2-succinylcyclohexa-2,4-diene-1-carboxylate <=> 2-Succinylbenzoate. 2-Succinylbenzoate + H2O <=> (1R,6R)-6-Hydroxy-2-succinylcyclohexa-2,4-diene-1-carboxylate (R04031, EC 4.2.1.113). Catalysed by o-succinylbenzoate synthase: M667_13865.
5) 2-Succinylbenzoate <=> 2-Succinylbenzoyl-CoA. ATP + 2-Succinylbenzoate + CoA <=> AMP + Diphosphate + 2-Succinylbenzoyl-CoA (R04030, EC 6.2.1.26). Catalysed by o-succinylbenzoate---CoA ligase: M667_13875.
6) 2-Succinylbenzoyl-CoA <=> 1,4-Dihydroxy-2-naphthoyl-CoA. 2-Succinylbenzoyl-CoA <=> 1,4-Dihydroxy-2-naphthoyl-CoA + H2O (R07263, EC 4.1.3.36). Catalysed by naphthoate synthase: M667_16955.
7) 1,4-Dihydroxy-2-naphthoyl-CoA <=> 1,4-Dihydroxy-2-naphthoate. 1,4-Dihydroxy-2-naphthoyl-CoA + H2O <=> 1,4-Dihydroxy-2-naphthoate + CoA (R07262, EC 3.1.2.28). Catalysed by 1,4-dihydroxy-2-naphthoyl-CoA hydrolase: M667_13810.
8) 1,4-Dihydroxy-2-naphthoate + all-trans-Polyprenyl diphosphate <=> Demethylmenaquinol. all-trans-Polyprenyl diphosphate + 1,4-Dihydroxy-2-naphthoate <=> Demethylmenaquinol + Diphosphate + CO2 (R10757, EC 2.5.1.74). Catalysed by 1,4-dihydroxy-2-naphthoate polyprenyltransferase: M667_13840.
9) Demethylmenaquinol <=> Menaquinol. Demethylmenaquinol + S-Adenosyl-L-methionine <=> Menaquinol + S-Adenosyl-L-homocysteine (R09736, EC 2.1.1.163). Catalysed by demethylmenaquinone methyltransferase / 2-methoxy-6-polyprenyl-1,4-benzoquinol methylase: M667_08620.

Siroheme biosynthesis, glutamyl-tRNA => siroheme (module M00846, partly present)
1) L-Glutamyl-tRNA(Glu) <=> (S)-4-Amino-5-oxopentanoate. Reaction R04109 (M667_05905), as in step 2 of module M00121.
2) (S)-4-Amino-5-oxopentanoate <=> 5-Aminolevulinate. Reaction R02272 (M667_01860), as in step 3 of module M00121.
3) 5-Aminolevulinate <=> Porphobilinogen. Reaction R00036 (M667_05830), as in step 4 of module M00121.
4) Porphobilinogen <=> Hydroxymethylbilane. Reaction R00084 (M667_05900), as in step 5 of module M00121.
5) Hydroxymethylbilane <=> Uroporphyrinogen III. Reaction R03165 (M667_03020), as in step 6 of module M00121.
6) Uroporphyrinogen III <=> Precorrin 2. 2 S-Adenosyl-L-methionine + Uroporphyrinogen III <=> 2 S-Adenosyl-L-homocysteine + Precorrin 2 (R03194, EC 2.1.1.107). Catalysed by uroporphyrin-III C-methyltransferase: M667_04590, M667_08150.
7) Precorrin 2 <=> Sirohydrochlorin. Precorrin 2 + NAD+ <=> Sirohydrochlorin + NADH + H+ (R03947, EC 1.3.1.76). Catalysed by precorrin-2 dehydrogenase: M667_07045.
8) Sirohydrochlorin <=> Siroheme. Reaction R02864. No gene is listed for this step.

Shikimate pathway, phosphoenolpyruvate + erythrose-4P => chorismate (module M00022, partly present)
1) Phosphoenolpyruvate + D-Erythrose 4-phosphate <=> 2-Dehydro-3-deoxy-D-arabino-heptonate 7-phosphate. Reaction R01826. No gene is listed for this step.
2) 2-Dehydro-3-deoxy-D-arabino-heptonate 7-phosphate <=> 3-Dehydroquinate. 2-Dehydro-3-deoxy-D-arabino-heptonate 7-phosphate <=> 3-Dehydroquinate + Orthophosphate (R03083, EC 4.2.3.4). Catalysed by 3-dehydroquinate synthase: M667_17265.
3) 3-Dehydroquinate <=> 3-Dehydroshikimate. 3-Dehydroquinate <=> 3-Dehydroshikimate + H2O (R03084, EC 4.2.1.10). Catalysed by 3-dehydroquinate dehydratase II: M667_11280.
4) 3-Dehydroshikimate <=> Shikimate. Reaction R02413. No gene is listed for this step.
5) Shikimate <=> Shikimate 3-phosphate. ATP + Shikimate <=> ADP + Shikimate 3-phosphate (R02412, EC 2.7.1.71). Catalysed by shikimate kinase: M667_10005.
6) Shikimate 3-phosphate <=> 5-O-(1-Carboxyvinyl)-3-phosphoshikimate. Phosphoenolpyruvate + Shikimate 3-phosphate <=> Orthophosphate + 5-O-(1-Carboxyvinyl)-3-phosphoshikimate (R03460, EC 2.5.1.19). Catalysed by 3-phosphoshikimate 1-carboxyvinyltransferase: M667_08240.
7) 5-O-(1-Carboxyvinyl)-3-phosphoshikimate <=> Chorismate. 5-O-(1-Carboxyvinyl)-3-phosphoshikimate <=> Chorismate + Orthophosphate (R01714, EC 4.2.3.5). Catalysed by chorismate synthase: M667_15550.

Glyoxylate cycle (module M00012, partly present)
1) Acetyl-CoA + Oxaloacetate <=> Citrate. Citrate + CoA <=> Acetyl-CoA + H2O + Oxaloacetate (R00351, EC 2.3.3.1). Catalysed by citrate synthase: gltA (M667_00890).
2) Citrate <=> cis-Aconitate. Citrate <=> cis-Aconitate + H2O (R01325, EC 4.2.1.3). Catalysed by aconitate hydratase: M667_09565; aconitate hydratase 2 / 2-methylisocitrate dehydratase: M667_09560.
3) cis-Aconitate <=> Isocitrate. Isocitrate <=> cis-Aconitate + H2O (R01900, EC 4.2.1.3). Catalysed by aconitate hydratase: M667_09565; aconitate hydratase 2 / 2-methylisocitrate dehydratase: M667_09560.
4) Isocitrate <=> Glyoxylate. Reaction R00479. No gene is listed for this step.
5) Acetyl-CoA + Glyoxylate => (S)-Malate. Reaction R00472 or R00473 then R10612. No gene is listed for this step.
6) (S)-Malate <=> Oxaloacetate. (S)-Malate + NAD+ <=> Oxaloacetate + NADH + H+ (R00342, EC 1.1.1.37). Catalysed by malate dehydrogenase: M667_00430.

C5 isoprenoid biosynthesis, mevalonate pathway (module M00095, partly present)
1) Acetyl-CoA <=> Acetoacetyl-CoA. 2 Acetyl-CoA <=> CoA + Acetoacetyl-CoA (R00238, EC 2.3.1.16, 2.3.1.9). Catalysed by acetyl-CoA C-acetyltransferase: M667_11620; acetyl-CoA acyltransferase: M667_18285.
2) Acetoacetyl-CoA + Acetyl-CoA <=> (S)-3-Hydroxy-3-methylglutaryl-CoA. Reaction R01978. No gene is listed for this step.
3) (S)-3-Hydroxy-3-methylglutaryl-CoA <=> (R)-Mevalonate. Reaction R02082. No gene is listed for this step.
4) (R)-Mevalonate <=> (R)-5-Phosphomevalonate. ATP + (R)-Mevalonate <=> ADP + (R)-5-Phosphomevalonate (R02245, EC 2.7.1.36). Catalysed by mevalonate kinase: M667_02720.
5) (R)-5-Phosphomevalonate <=> (R)-5-Diphosphomevalonate. Reaction R03245. No gene is listed for this step.
6) (R)-5-Diphosphomevalonate <=> Isopentenyl diphosphate. ATP + (R)-5-Diphosphomevalonate <=> ADP + Orthophosphate + Isopentenyl diphosphate + CO2 (R01121, EC 4.1.1.33). Catalysed by diphosphomevalonate decarboxylase: M667_02725.
7) Isopentenyl diphosphate <=> Dimethylallyl diphosphate (R01123, EC 5.3.3.2). Catalysed by isopentenyl-diphosphate Delta-isomerase: M667_09315, M667_17885.

Ornithine-ammonia cycle (module M00978, partly present)
1) Ammonia <=> L-Glutamine. ATP + L-Glutamate + Ammonia <=> ADP + Orthophosphate + L-Glutamine (R00253, EC 6.3.1.2). Catalysed by glutamine synthetase: M667_19470, M667_19475.
2) L-Glutamine <=> Carbamoyl phosphate. 2 ATP + L-Glutamine + HCO3- + H2O <=> 2 ADP + Orthophosphate + L-Glutamate + Carbamoyl phosphate (R00575, EC 6.3.5.5). Catalysed by carbamoyl-phosphate synthase large subunit: M667_18155; carbamoyl-phosphate synthase small subunit: M667_00905.
3) Carbamoyl phosphate <=> L-Citrulline. Reaction R01398. No gene is listed for this step.
4) L-Citrulline <=> N-(L-Arginino)succinate. ATP + L-Citrulline + L-Aspartate <=> AMP + Diphosphate + N-(L-Arginino)succinate (R01954, EC 6.3.4.5). Catalysed by argininosuccinate synthase: M667_02625.
5) N-(L-Arginino)succinate <=> L-Arginine. N-(L-Arginino)succinate <=> Fumarate + L-Arginine (R01086, EC 4.3.2.1). Catalysed by argininosuccinate lyase: M667_02670.
6) L-Arginine <=> CO2 + Ammonia. Reaction R13308. No gene is listed for this step.

Phenylalanine biosynthesis, chorismate => phenylpyruvate => phenylalanine (module M00024, partly present)
1) Chorismate <=> Prephenate (R01715, EC 5.4.99.5). Catalysed by chorismate mutase: M667_08215.
2) Prephenate <=> Phenylpyruvate. Prephenate <=> Phenylpyruvate + H2O + CO2 (R01373, EC 4.2.1.51). Catalysed by prephenate dehydratase: M667_08200.
3) Phenylpyruvate <=> L-Phenylalanine. L-Phenylalanine + 2-Oxoglutarate <=> Phenylpyruvate + L-Glutamate (R00694, EC 2.6.1.1, 2.6.1.9). Catalysed by aspartate aminotransferase: M667_08635, M667_08915; histidinol-phosphate aminotransferase: M667_07055, M667_17135.

Leucine biosynthesis, 2-oxoisovalerate => 2-oxoisocaproate (module M00432, partly present)
1) 3-Methyl-2-oxobutanoic acid + Acetyl-CoA <=> alpha-Isopropylmalate. Reaction R01213. No gene is listed for this step.
2) alpha-Isopropylmalate <=> (2R,3S)-3-Isopropylmalate. alpha-Isopropylmalate <=> 2-Isopropylmaleate + H2O (R03968, EC 4.2.1.33). Catalysed by 3-isopropylmalate/(R)-2-methylmalate dehydratase large subunit: M667_15090; 3-isopropylmalate/(R)-2-methylmalate dehydratase small subunit: M667_15085. Then: (2R,3S)-3-Isopropylmalate <=> 2-Isopropylmaleate + H2O (R04001, EC 4.2.1.33). Catalysed by 3-isopropylmalate/(R)-2-methylmalate dehydratase large subunit: M667_15090; 3-isopropylmalate/(R)-2-methylmalate dehydratase small subunit: M667_15085.
3) (2R,3S)-3-Isopropylmalate => 4-Methyl-2-oxopentanoate. (2R,3S)-3-Isopropylmalate + NAD+ <=> (2S)-2-Isopropyl-3-oxosuccinate + NADH + H+ (R04426, EC 1.1.1.85). Catalysed by 3-isopropylmalate dehydrogenase: M667_13710, M667_15075. Then: 4-Methyl-2-oxopentanoate + CO2 <=> (2S)-2-Isopropyl-3-oxosuccinate (R01652). Non-enzymatic.

Lutein biosynthesis, plants, lycopene => lutein (module M01040, partly present)
1) Lycopene <=> delta-Carotene. Reaction R06963. No gene is listed for this step.
2) delta-Carotene <=> alpha-Carotene (R06962, EC 5.5.1.19). Catalysed by lycopene beta-cyclase: M667_06290.
3) alpha-Carotene <=> Zeinoxanthin. alpha-Carotene + 2 Reduced ferredoxin + H+ + Oxygen <=> Zeinoxanthin + 2 Oxidized ferredoxin + H2O (R07530, EC 1.14.15.24). Catalysed by beta-carotene 3-hydroxylase: M667_09580.
4) Zeinoxanthin <=> Lutein. Reaction R07531. No gene is listed for this step.

Further reactions
* 7,9,12-Octaketide intermediate 3 <=> Octaketide bicyclic intermediate. 7,9,12-Octaketide intermediate 3 <=> Octaketide bicyclic intermediate + H2O (R09305, EC 4.-.-.-). Catalysed by cyclase: M667_07690.
* OPC8-CoA <=> trans-2-Enoyl-OPC8-CoA. OPC8-CoA + FAD <=> trans-2-Enoyl-OPC8-CoA + FADH2 (R07888, EC 1.3.3.6). Catalysed by acyl-CoA oxidase: M667_07620.
* 3-Oxo-OPC8-CoA <=> OPC6-CoA. OPC6-CoA + Acetyl-CoA <=> CoA + 3-Oxo-OPC8-CoA (R07891, EC 2.3.1.16). Catalysed by acetyl-CoA acyltransferase: M667_18285.
* OPC6-CoA <=> trans-2-Enoyl-OPC6-CoA. OPC6-CoA + FAD <=> trans-2-Enoyl-OPC6-CoA + FADH2 (R07892, EC 1.3.3.6). Catalysed by acyl-CoA oxidase: M667_07620.
* 3-Oxo-OPC6-CoA <=> OPC4-CoA. OPC4-CoA + Acetyl-CoA <=> CoA + 3-Oxo-OPC6-CoA (R07895, EC 2.3.1.16). Catalysed by acetyl-CoA acyltransferase: M667_18285.
* OPC4-CoA <=> trans-2-Enoyl-OPC4-CoA. OPC4-CoA + FAD <=> trans-2-Enoyl-OPC4-CoA + FADH2 (R07896, EC 1.3.3.6). Catalysed by acyl-CoA oxidase: M667_07620.
* 3-Oxo-OPC4-CoA <=> (+)-7-Isojasmonic acid CoA. (+)-7-Isojasmonic acid CoA + Acetyl-CoA <=> CoA + 3-Oxo-OPC4-CoA (R07899, EC 2.3.1.16). Catalysed by acetyl-CoA acyltransferase: M667_18285.
* 2-Methyl-6-phytylquinol <=> 2,3-Dimethyl-5-phytylquinol. 2-Methyl-6-phytylquinol + S-Adenosyl-L-methionine <=> 2,3-Dimethyl-5-phytylquinol + S-Adenosyl-L-homocysteine (R07501, EC 2.1.1.295). Catalysed by MPBQ/MSBQ methyltransferase: M667_01525.
* 6-Geranylgeranyl-2-methylbenzene-1,4-diol <=> 6-Geranylgeranyl-2,3-dimethylbenzene-1,4-diol. S-Adenosyl-L-methionine + 6-Geranylgeranyl-2-methylbenzene-1,4-diol <=> S-Adenosyl-L-homocysteine + 6-Geranylgeranyl-2,3-dimethylbenzene-1,4-diol (R10710, EC 2.1.1.295). Catalysed by MPBQ/MSBQ methyltransferase: M667_01525.
* (S)-3-Hydroxy-3-methylglutaryl-CoA <=> (R)-Mevalonate. (R)-Mevalonate + CoA + 2 NAD+ <=> (S)-3-Hydroxy-3-methylglutaryl-CoA + 2 NADH + 2 H+ (R02081, EC 1.1.1.88). Catalysed by hydroxymethylglutaryl-CoA reductase: M667_02450.
* Hydrogen peroxide <=> Oxygen. 2 Hydrogen peroxide <=> Oxygen + 2 H2O (R00009, EC 1.11.1.6). Catalysed by catalase: M667_11655, katE (M667_14570).
* Glycine <=> L-Serine. 5,10-Methylenetetrahydrofolate + Glycine + H2O <=> Tetrahydrofolate + L-Serine (R00945, EC 2.1.2.1). Catalysed by glycine hydroxymethyltransferase: glyA (M667_15015).
* Glycine <=> Ammonia. Glycine + Tetrahydrofolate + NAD+ <=> 5,10-Methylenetetrahydrofolate + Ammonia + CO2 + NADH + H+ (R01221, EC 1.4.1.27). Catalysed by glycine cleavage system P protein (glycine dehydrogenase): M667_01555; dihydrolipoyl dehydrogenase: M667_11300, M667_14840; glycine cleavage system T protein (aminomethyltransferase): M667_11540; glycine cleavage system H protein: M667_07670.
* 2-Methoxy-6-all-trans-polyprenyl-1,4-benzoquinol <=> 5-Methoxy-2-methyl-3-(all-trans-polyprenyl)benzene-1,4-diol. S-Adenosyl-L-methionine + 2-Methoxy-6-all-trans-polyprenyl-1,4-benzoquinol <=> S-Adenosyl-L-homocysteine + 5-Methoxy-2-methyl-3-(all-trans-polyprenyl)benzene-1,4-diol (R09737, EC 2.1.1.201). Catalysed by demethylmenaquinone methyltransferase / 2-methoxy-6-polyprenyl-1,4-benzoquinol methylase: M667_08620.
* D-Fructose 6-phosphate <=> D-Mannose 6-phosphate. D-Mannose 6-phosphate <=> D-Fructose 6-phosphate (R00772, EC 5.3.1.8). Catalysed by mannose-6-phosphate isomerase: M667_09325.
* D-Mannose 6-phosphate <=> D-Mannose 1-phosphate (R01818, EC 5.4.2.8). Catalysed by phosphomannomutase: M667_15510.
* D-Mannose 1-phosphate <=> GDP-mannose. GTP + D-Mannose 1-phosphate <=> Diphosphate + GDP-mannose (R00885, EC 2.7.7.13). Catalysed by mannose-1-phosphate guanylyltransferase: M667_01640.
* D-Glyceraldehyde 3-phosphate + Pyruvate <=> 1-Deoxy-D-xylulose 5-phosphate. Pyruvate + D-Glyceraldehyde 3-phosphate <=> 1-Deoxy-D-xylulose 5-phosphate + CO2 (R05636, EC 2.2.1.7). Catalysed by 1-deoxy-D-xylulose-5-phosphate synthase: M667_06230.
* Anthraniloyl-CoA <=> 2-Methylquinolin-4-ol. Anthraniloyl-CoA + 2 Malonyl-CoA <=> 2-Methylquinolin-4-ol + 3 CO2 + 3 CoA (R12049, EC 2.3.1.-). Catalysed by acyl carrier protein: M667_04145, M667_15715.
* Indoleglycerol phosphate <=> Indole. Indoleglycerol phosphate <=> Indole + D-Glyceraldehyde 3-phosphate (R02340, EC 4.2.1.20). Catalysed by tryptophan synthase alpha chain: M667_09095; tryptophan synthase beta chain: M667_09100.
* L-Methionine <=> S-Adenosyl-L-methionine. Orthophosphate + Diphosphate + S-Adenosyl-L-methionine <=> ATP + L-Methionine + H2O (R00177, EC 2.5.1.6). Catalysed by S-adenosylmethionine synthetase: M667_08095.
* ADP-glucose <=> Amylose. ADP-glucose + Amylose <=> ADP + Amylose (R02421, EC 2.4.1.21). Catalysed by starch synthase: M667_00895, M667_03610.
* Amylose <=> Starch (R02110, EC 2.4.1.18). Catalysed by 1,4-alpha-glucan branching enzyme: M667_11315, M667_14550.
* L-Serine <=> O-Acetyl-L-serine. L-Serine + Acetyl-CoA <=> O-Acetyl-L-serine + CoA (R00586, EC 2.3.1.30). Catalysed by serine O-acetyltransferase: M667_17025.
* Canthaxanthin <=> Phoenicoxanthin. Canthaxanthin + 2 Reduced ferredoxin + H+ + Oxygen <=> Phoenicoxanthin + 2 Oxidized ferredoxin + H2O (R07568, EC 1.14.15.24). Catalysed by beta-carotene 3-hydroxylase: M667_09580.
* Phoenicoxanthin <=> Astaxanthin. Phoenicoxanthin + 2 Reduced ferredoxin + H+ + Oxygen <=> Astaxanthin + 2 Oxidized ferredoxin + H2O (R07572, EC 1.14.15.24). Catalysed by beta-carotene 3-hydroxylase: M667_09580.
* L-Arogenate <=> L-Phenylalanine. L-Arogenate <=> L-Phenylalanine + H2O + CO2 (R00691, EC 4.2.1.51). Catalysed by prephenate dehydratase: M667_08200.
* 2-Methyl-6-solanyl-1,4-benzoquinol <=> Plastoquinol-9. S-Adenosyl-L-methionine + 2-Methyl-6-solanyl-1,4-benzoquinol <=> S-Adenosyl-L-homocysteine + Plastoquinol-9 (R10709, EC 2.1.1.295). Catalysed by MPBQ/MSBQ methyltransferase: M667_01525.
* L-Histidine => Hercynine. L-Histidine + 3 S-Adenosyl-L-methionine + H+ <=> Hercynine + 3 S-Adenosyl-L-homocysteine (R01169, EC 2.1.1.44). Catalysed by L-histidine Nalpha-methyltransferase: M667_16770.
* trans,trans-Farnesyl diphosphate <=> di-trans,poly-cis-Undecaprenyl diphosphate. trans,trans-Farnesyl diphosphate + 8 Isopentenyl diphosphate <=> di-trans,poly-cis-Undecaprenyl diphosphate + 8 Diphosphate (R06447, EC 2.5.1.31). Catalysed by undecaprenyl diphosphate synthase: M667_07975.
